Pathway: Biosynthesis of secondary metabolites - Trichormus variabilis (part 2 of 3)
KEGG pathway ava01110
Organism: Trichormus variabilis (Prokaryotes > Bacteria > Cyanobacteriota > Trichormus)
Genes are placed on KEGG's reference pathway by orthology. The organism may not use every step.

[Riboflavin biosynthesis, plants and bacteria, GTP => riboflavin/FMN/FAD (module M00125, partly present)]
1) GTP <=> 2,5-Diamino-6-(5-phospho-D-ribosylamino)pyrimidin-4(3H)-one. GTP + 4 H2O <=> Formate + 2,5-Diamino-6-(5-phospho-D-ribosylamino)pyrimidin-4(3H)-one + 2 Orthophosphate (R00425, EC 3.5.4.25). Catalysed by 3,4-dihydroxy 2-butanone 4-phosphate synthase / GTP cyclohydrolase II: Ava_3515.
2) 2,5-Diamino-6-(5-phospho-D-ribosylamino)pyrimidin-4(3H)-one <=> 5-Amino-6-(5'-phosphoribosylamino)uracil. 2,5-Diamino-6-(5-phospho-D-ribosylamino)pyrimidin-4(3H)-one + H2O <=> 5-Amino-6-(5'-phosphoribosylamino)uracil + Ammonia (R03459, EC 3.5.4.26). Catalysed by diaminohydroxyphosphoribosylaminopyrimidine deaminase / 5-amino-6-(5-phosphoribosylamino)uracil reductase: Ava_1457.
3) 5-Amino-6-(5'-phosphoribosylamino)uracil <=> 5-Amino-6-(5'-phospho-D-ribitylamino)uracil. 5-Amino-6-(5'-phospho-D-ribitylamino)uracil + NADP+ <=> 5-Amino-6-(5'-phosphoribosylamino)uracil + NADPH + H+ (R03458, EC 1.1.1.193). Catalysed by diaminohydroxyphosphoribosylaminopyrimidine deaminase / 5-amino-6-(5-phosphoribosylamino)uracil reductase: Ava_1457.
4) 5-Amino-6-(5'-phospho-D-ribitylamino)uracil <=> 5-Amino-6-(1-D-ribitylamino)uracil. Reaction R07280. No gene is listed for this step.
5) New starting compound: D-Ribulose 5-phosphate <=> L-3,4-Dihydroxybutan-2-one 4-phosphate. D-Ribulose 5-phosphate <=> L-3,4-Dihydroxybutan-2-one 4-phosphate + Formate (R07281, EC 4.1.99.12). Catalysed by 3,4-dihydroxy 2-butanone 4-phosphate synthase / GTP cyclohydrolase II: Ava_3515.
6) 5-Amino-6-(1-D-ribitylamino)uracil + L-3,4-Dihydroxybutan-2-one 4-phosphate <=> 6,7-Dimethyl-8-(D-ribityl)lumazine. 5-Amino-6-(1-D-ribitylamino)uracil + L-3,4-Dihydroxybutan-2-one 4-phosphate <=> 6,7-Dimethyl-8-(D-ribityl)lumazine + 2 H2O + Orthophosphate (R04457, EC 2.5.1.78). Catalysed by 6,7-dimethyl-8-ribityllumazine synthase: Ava_1704.
7) 6,7-Dimethyl-8-(D-ribityl)lumazine <=> Riboflavin. 2 6,7-Dimethyl-8-(D-ribityl)lumazine <=> Riboflavin + 5-Amino-6-(1-D-ribitylamino)uracil (R00066, EC 2.5.1.9). Catalysed by riboflavin synthase: Ava_1416.
8) Riboflavin <=> FMN. ATP + Riboflavin <=> ADP + FMN (R00549, EC 2.7.1.26). Catalysed by riboflavin kinase / FMN adenylyltransferase: Ava_2118.
9) FMN <=> FAD. ATP + FMN <=> Diphosphate + FAD (R00161, EC 2.7.7.2). Catalysed by riboflavin kinase / FMN adenylyltransferase: Ava_2118.

[Photorespiration (module M00532, partly present)]
1) D-Ribulose 1,5-bisphosphate <=> 2-Phosphoglycolate + 3-Phospho-D-glycerate. D-Ribulose 1,5-bisphosphate + Oxygen <=> 3-Phospho-D-glycerate + 2-Phosphoglycolate (R03140, EC 4.1.1.39). Catalysed by ribulose-bisphosphate carboxylase large chain: Ava_3907; ribulose-bisphosphate carboxylase small chain: Ava_3905.
2) 2-Phosphoglycolate <=> Glycolate. 2-Phosphoglycolate + H2O <=> Glycolate + Orthophosphate (R01334, EC 3.1.3.18). Catalysed by phosphoglycolate phosphatase: Ava_1504, Ava_2228, Ava_4333.
3) Glycolate + Oxygen <=> Glyoxylate + Hydrogen peroxide (R00475, EC 1.1.3.15). Catalysed by glycolate dehydrogenase FAD-linked subunit: Ava_2520; glycolate dehydrogenase FAD-binding subunit: Ava_4556; glycolate dehydrogenase iron-sulfur subunit: Ava_4555.
4) Hydrogen peroxide <=> Oxygen. Reaction R00009. No gene is listed for this step.
5) From the product of step 3: Glyoxylate + L-Glutamate <=> 2-Oxoglutarate + Glycine. Glycine + 2-Oxoglutarate <=> Glyoxylate + L-Glutamate (R00372, EC 2.6.1.44). Catalysed by alanine-glyoxylate transaminase / serine-glyoxylate transaminase / serine-pyruvate transaminase: Ava_5058.
* Alternative to step 5: Glyoxylate => Glycine. L-Alanine + Glyoxylate <=> Pyruvate + Glycine (R00369, EC 2.6.1.44). Catalysed by alanine-glyoxylate transaminase / serine-glyoxylate transaminase / serine-pyruvate transaminase: Ava_5058.
6) Glycine <=> L-Serine. 5,10-Methylenetetrahydrofolate + Glycine + H2O <=> Tetrahydrofolate + L-Serine (R00945, EC 2.1.2.1). Catalysed by glycine hydroxymethyltransferase: Ava_2076.
7) L-Serine + Glyoxylate <=> Hydroxypyruvate + Glycine (R00588, EC 2.6.1.45). Catalysed by alanine-glyoxylate transaminase / serine-glyoxylate transaminase / serine-pyruvate transaminase: Ava_5058.
8) Hydroxypyruvate <=> D-Glycerate. Reaction R01388 or R01392. No gene is listed for this step.
9) D-Glycerate <=> 3-Phospho-D-glycerate. ATP + D-Glycerate <=> ADP + 3-Phospho-D-glycerate (R01514, EC 2.7.1.31). Catalysed by D-glycerate 3-kinase: Ava_1031.
10) From the product of step 7: Glycine <=> Ammonia. Glycine + Tetrahydrofolate + NAD+ <=> 5,10-Methylenetetrahydrofolate + Ammonia + CO2 + NADH + H+ (R01221, EC 1.4.1.27). Catalysed by glycine cleavage system P protein (glycine dehydrogenase): Ava_2762; dihydrolipoyl dehydrogenase: Ava_1927; glycine cleavage system T protein (aminomethyltransferase): Ava_2760; glycine cleavage system H protein: Ava_2761.

[Shikimate pathway, phosphoenolpyruvate + erythrose-4P => chorismate (module M00022, partly present)]
1) Phosphoenolpyruvate + D-Erythrose 4-phosphate <=> 2-Dehydro-3-deoxy-D-arabino-heptonate 7-phosphate. Phosphoenolpyruvate + D-Erythrose 4-phosphate + H2O <=> 2-Dehydro-3-deoxy-D-arabino-heptonate 7-phosphate + Orthophosphate (R01826, EC 2.5.1.54). Catalysed by 3-deoxy-7-phosphoheptulonate synthase: Ava_0334; 3-deoxy-7-phosphoheptulonate synthase: Ava_0861, Ava_3980, Ava_4649.
2) 2-Dehydro-3-deoxy-D-arabino-heptonate 7-phosphate <=> 3-Dehydroquinate. 2-Dehydro-3-deoxy-D-arabino-heptonate 7-phosphate <=> 3-Dehydroquinate + Orthophosphate (R03083, EC 4.2.3.4). Catalysed by 3-dehydroquinate synthase: Ava_4386.
3) 3-Dehydroquinate <=> 3-Dehydroshikimate. 3-Dehydroquinate <=> 3-Dehydroshikimate + H2O (R03084, EC 4.2.1.10). Catalysed by 3-dehydroquinate dehydratase II: Ava_0032.
4) 3-Dehydroshikimate <=> Shikimate. Reaction R02413. No gene is listed for this step.
5) Shikimate <=> Shikimate 3-phosphate. ATP + Shikimate <=> ADP + Shikimate 3-phosphate (R02412, EC 2.7.1.71). Catalysed by shikimate kinase: Ava_0553.
6) Shikimate 3-phosphate <=> 5-O-(1-Carboxyvinyl)-3-phosphoshikimate. Phosphoenolpyruvate + Shikimate 3-phosphate <=> Orthophosphate + 5-O-(1-Carboxyvinyl)-3-phosphoshikimate (R03460, EC 2.5.1.19). Catalysed by 3-phosphoshikimate 1-carboxyvinyltransferase: Ava_2259.
7) 5-O-(1-Carboxyvinyl)-3-phosphoshikimate <=> Chorismate. 5-O-(1-Carboxyvinyl)-3-phosphoshikimate <=> Chorismate + Orthophosphate (R01714, EC 4.2.3.5). Catalysed by chorismate synthase: Ava_0589.

[Trehalose biosynthesis, D-glucose-1P => trehalose (module M00565, partly present)]
1) D-Glucose 1-phosphate <=> ADP-glucose. ATP + D-Glucose 1-phosphate <=> Diphosphate + ADP-glucose (R00948, EC 2.7.7.27). Catalysed by glucose-1-phosphate adenylyltransferase: Ava_2020.
2) ADP-glucose <=> Amylose. ADP-glucose + Amylose <=> ADP + Amylose (R02421, EC 2.4.1.21). Catalysed by starch synthase: Ava_2631, Ava_4775.
3) Amylose <=> Starch (R02110, EC 2.4.1.18). Catalysed by 1,4-alpha-glucan branching enzyme: Ava_4479, Ava_4616; 1,4-alpha-glucan branching enzyme: Ava_0382.
4) Starch <=> Maltodextrin. Reaction R11261. No gene is listed for this step.
5) Maltodextrin <=> 1-alpha-D-[(1->4)-alpha-D-Glucosyl](n-1)-alpha-D-glucopyranoside (R01824, EC 5.4.99.15). Catalysed by (1->4)-alpha-D-glucan 1-alpha-D-glucosylmutase: Ava_1427.
6) 1-alpha-D-[(1->4)-alpha-D-Glucosyl](n-1)-alpha-D-glucopyranoside <=> alpha,alpha-Trehalose. 1-alpha-D-[(1->4)-alpha-D-Glucosyl](n-1)-alpha-D-glucopyranoside + H2O <=> alpha,alpha-Trehalose + Maltodextrin (R11256, EC 3.2.1.141). Catalysed by maltooligosyltrehalose trehalohydrolase: Ava_1428.

[Glyoxylate cycle (module M00012, partly present)]
1) Acetyl-CoA + Oxaloacetate <=> Citrate. Citrate + CoA <=> Acetyl-CoA + H2O + Oxaloacetate (R00351, EC 2.3.3.1, 2.3.3.5). Catalysed by citrate synthase: Ava_2713.
2) Citrate <=> cis-Aconitate. Citrate <=> cis-Aconitate + H2O (R01325, EC 4.2.1.3). Catalysed by aconitate hydratase 2 / 2-methylisocitrate dehydratase: Ava_0569.
3) cis-Aconitate <=> Isocitrate. Isocitrate <=> cis-Aconitate + H2O (R01900, EC 4.2.1.3). Catalysed by aconitate hydratase 2 / 2-methylisocitrate dehydratase: Ava_0569.
4) Isocitrate <=> Glyoxylate. Reaction R00479. No gene is listed for this step.
5) Acetyl-CoA + Glyoxylate => (S)-Malate. Reaction R00472 or R00473 then R10612. No gene is listed for this step.
6) (S)-Malate <=> Oxaloacetate. (S)-Malate + NAD+ <=> Oxaloacetate + NADH + H+ (R00342, EC 1.1.1.37). Catalysed by malate dehydrogenase: Ava_1273.

[Pantothenate biosynthesis, valine/L-aspartate => pantothenate (module M00119, partly present)]
1) L-Valine <=> 3-Methyl-2-oxobutanoic acid. Reaction R01214. No gene is listed for this step.
2) 3-Methyl-2-oxobutanoic acid <=> 2-Dehydropantoate. 5,10-Methylenetetrahydrofolate + 3-Methyl-2-oxobutanoic acid + H2O <=> Tetrahydrofolate + 2-Dehydropantoate (R01226, EC 2.1.2.11). Catalysed by 3-methyl-2-oxobutanoate hydroxymethyltransferase: Ava_3909.
3) 2-Dehydropantoate <=> (R)-Pantoate. (R)-Pantoate + NADP+ <=> 2-Dehydropantoate + NADPH + H+ (R02472, EC 1.1.1.169). Catalysed by 2-dehydropantoate 2-reductase: Ava_2981.
4) New starting compound: L-Aspartate <=> beta-Alanine. L-Aspartate <=> beta-Alanine + CO2 (R00489, EC 4.1.1.11). Catalysed by aspartate 1-decarboxylase: Ava_3547.
5) (R)-Pantoate + beta-Alanine <=> Pantothenate. ATP + (R)-Pantoate + beta-Alanine <=> AMP + Diphosphate + Pantothenate (R02473, EC 6.3.2.1). Catalysed by pantoate ligase / CMP/dCMP kinase: Ava_0964.

[Phenylalanine biosynthesis, chorismate => phenylpyruvate => phenylalanine (module M00024, partly present)]
1) Chorismate <=> Prephenate (R01715, EC 5.4.99.5). Catalysed by chorismate mutase: Ava_1690.
2) Prephenate <=> Phenylpyruvate. Prephenate <=> Phenylpyruvate + H2O + CO2 (R01373, EC 4.2.1.51). Catalysed by prephenate dehydratase: Ava_1284.
3) Phenylpyruvate <=> L-Phenylalanine. L-Phenylalanine + 2-Oxoglutarate <=> Phenylpyruvate + L-Glutamate (R00694, EC 2.6.1.1, 2.6.1.9). Catalysed by aspartate aminotransferase: Ava_2127; histidinol-phosphate aminotransferase: Ava_2242, Ava_4334.

[Further reactions]
* trans,trans-Farnesyl diphosphate <=> Presqualene diphosphate. 2 trans,trans-Farnesyl diphosphate <=> Diphosphate + Presqualene diphosphate (R00702, EC 2.5.1.21). Catalysed by farnesyl-diphosphate farnesyltransferase: Ava_4808.
* Presqualene diphosphate <=> Squalene. Presqualene diphosphate + NADPH + H+ <=> Diphosphate + Squalene + NADP+ (R02872, EC 2.5.1.21). Catalysed by farnesyl-diphosphate farnesyltransferase: Ava_4808.
* L-Phenylalanine <=> trans-Cinnamate. L-Phenylalanine <=> trans-Cinnamate + Ammonia (R00697, EC 4.3.1.24). Catalysed by phenylalanine ammonia-lyase: Ava_3988.
* trans-Anhydromevalonate 5-phosphate <=> Isopentenyl phosphate. trans-Anhydromevalonate 5-phosphate <=> Isopentenyl phosphate + CO2 (R12895, EC 4.1.1.126). Catalysed by flavin prenyltransferase: Ava_0550.
* Chorismate <=> 4-Hydroxybenzoate. 4-Hydroxybenzoate + Pyruvate <=> Chorismate (R01302, EC 4.1.3.40). Catalysed by chorismate lyase: Ava_0515.
* 4-Hydroxybenzoate + all-trans-Polyprenyl diphosphate <=> 4-Hydroxy-3-polyprenylbenzoate. all-trans-Polyprenyl diphosphate + 4-Hydroxybenzoate <=> 4-Hydroxy-3-polyprenylbenzoate + Diphosphate (R05000, EC 2.5.1.39). Catalysed by 4-hydroxybenzoate polyprenyltransferase: Ava_3531.
* 4-Hydroxy-3-polyprenylbenzoate <=> 2-Polyprenylphenol. 2-Polyprenylphenol + CO2 <=> 4-Hydroxy-3-polyprenylbenzoate (R04985, EC 4.1.1.98). Catalysed by 4-hydroxy-3-polyprenylbenzoate decarboxylase: Ava_3709; flavin prenyltransferase: Ava_0550.
* 2-Polyprenyl-6-methoxyphenol <=> 2-Methoxy-6-all-trans-polyprenyl-1,4-benzoquinol. 2-Polyprenyl-6-methoxyphenol + Oxygen <=> 2-Methoxy-6-all-trans-polyprenyl-1,4-benzoquinol + H2O (R12658, EC 1.14.13.-). Catalysed by 2-octaprenyl-6-methoxyphenol hydroxylase: Ava_1226.
* D-Fructose 6-phosphate <=> D-Mannose 6-phosphate. D-Mannose 6-phosphate <=> D-Fructose 6-phosphate (R00772, EC 5.3.1.8). Catalysed by mannose-6-phosphate isomerase: Ava_1292, Ava_1405.
* D-Mannose 6-phosphate <=> D-Mannose 1-phosphate (R01818, EC 5.4.2.8). Catalysed by mannose-1-phosphate guanylyltransferase / phosphomannomutase: Ava_0182.
* D-Mannose 1-phosphate <=> GDP-mannose. GTP + D-Mannose 1-phosphate <=> Diphosphate + GDP-mannose (R00885, EC 2.7.7.13). Catalysed by mannose-1-phosphate guanylyltransferase: Ava_3422; mannose-1-phosphate guanylyltransferase: Ava_2680; mannose-1-phosphate guanylyltransferase / phosphomannomutase: Ava_0182.
* Uroporphyrinogen III <=> Precorrin 2. 2 S-Adenosyl-L-methionine + Uroporphyrinogen III <=> 2 S-Adenosyl-L-homocysteine + Precorrin 2 (R03194, EC 2.1.1.107). Catalysed by uroporphyrin-III C-methyltransferase: Ava_2922; uroporphyrinogen III methyltransferase / synthase: Ava_3474.
* Anthraniloyl-CoA <=> 2-Methylquinolin-4-ol. Anthraniloyl-CoA + 2 Malonyl-CoA <=> 2-Methylquinolin-4-ol + 3 CO2 + 3 CoA (R12049, EC 2.3.1.-). Catalysed by acyl carrier protein: Ava_3647.
* Indoleglycerol phosphate <=> Indole. Indoleglycerol phosphate <=> Indole + D-Glyceraldehyde 3-phosphate (R02340, EC 4.2.1.20). Catalysed by tryptophan synthase alpha chain: Ava_2082; tryptophan synthase beta chain: Ava_1911.
* L-Methionine <=> S-Adenosyl-L-methionine. Orthophosphate + Diphosphate + S-Adenosyl-L-methionine <=> ATP + L-Methionine + H2O (R00177, EC 2.5.1.6). Catalysed by S-adenosylmethionine synthetase: Ava_0780, Ava_4899.
* beta-Carotene <=> Echinenone. beta-Carotene + 2 Reduced acceptor + 2 Oxygen <=> Echinenone + 2 Acceptor + 3 H2O (R05345, EC 1.14.99.63). Catalysed by beta-carotene/zeaxanthin 4-ketolase: Ava_2048, Ava_3888.
* Echinenone <=> Canthaxanthin. Echinenone + 2 Reduced acceptor + 2 Oxygen <=> Canthaxanthin + 2 Acceptor + 3 H2O (R07563, EC 1.14.99.63). Catalysed by beta-carotene/zeaxanthin 4-ketolase: Ava_2048, Ava_3888.
* L-Arogenate <=> L-Tyrosine. L-Arogenate + NADP+ <=> L-Tyrosine + CO2 + NADPH + H+ (R00733, EC 1.3.1.78). Catalysed by arogenate dehydrogenase (NADP+): Ava_4397.
* L-Arogenate <=> L-Phenylalanine. L-Arogenate <=> L-Phenylalanine + H2O + CO2 (R00691, EC 4.2.1.51). Catalysed by prephenate dehydratase: Ava_1284.
* 2-Methyl-6-solanyl-1,4-benzoquinol <=> Plastoquinol-9. S-Adenosyl-L-methionine + 2-Methyl-6-solanyl-1,4-benzoquinol <=> S-Adenosyl-L-homocysteine + Plastoquinol-9 (R10709, EC 2.1.1.295). Catalysed by MPBQ/MSBQ methyltransferase: Ava_1078.
* Cadaverine => N-Hydroxycadaverine. Cadaverine + FADH2 + Oxygen <=> N-Hydroxycadaverine + FAD + H2O (R13598, EC 1.14.13.-). Catalysed by putrescine/cadaverine/1,3-diaminopropane N-hydroxylase: Ava_2835.
* L-Histidine => Hercynine. L-Histidine + 3 S-Adenosyl-L-methionine + H+ <=> Hercynine + 3 S-Adenosyl-L-homocysteine (R01169, EC 2.1.1.44). Catalysed by L-histidine Nalpha-methyltransferase: Ava_4281.
* trans,trans-Farnesyl diphosphate <=> di-trans,poly-cis-Undecaprenyl diphosphate. trans,trans-Farnesyl diphosphate + 8 Isopentenyl diphosphate <=> di-trans,poly-cis-Undecaprenyl diphosphate + 8 Diphosphate (R06447, EC 2.5.1.31). Catalysed by undecaprenyl diphosphate synthase: Ava_0914, Ava_3455.
* Acyl-carrier protein + Malonyl-CoA <=> Malonyl-[acyl-carrier protein]. Malonyl-CoA + Acyl-carrier protein <=> CoA + Malonyl-[acyl-carrier protein] (R01626, EC 2.3.1.39). Catalysed by [acyl-carrier-protein] S-malonyltransferase: Ava_2730.
* Acetyl-CoA <=> Malonyl-CoA. ATP + Acetyl-CoA + HCO3- <=> ADP + Orthophosphate + Malonyl-CoA (R00742, EC 6.4.1.2). Catalysed by acetyl-CoA carboxylase, biotin carboxylase subunit: Ava_0516; acetyl-CoA carboxylase carboxyl transferase subunit alpha: Ava_2535; acetyl-CoA carboxylase carboxyl transferase subunit beta: Ava_0185; acetyl-CoA carboxylase biotin carboxyl carrier protein: Ava_2314.
* Acetaldehyde <=> Acetate. Acetaldehyde + NAD+ + H2O <=> Acetate + NADH + H+ (R00710, EC 1.2.1.3). Catalysed by aldehyde dehydrogenase (NAD+): Ava_3615.
* Acetate <=> Acetyl-CoA. ATP + Acetate + CoA <=> AMP + Diphosphate + Acetyl-CoA (R00235, EC 6.2.1.1). Catalysed by acetyl-CoA synthetase: Ava_1206.
* Malonyl-CoA <=> Dodecanoyl-[acyl-carrier protein]. Malonyl-CoA + Acetyl-CoA <=> Dodecanoyl-[acyl-carrier protein] (R11671). Catalysed by 3-oxoacyl-[acyl-carrier protein] reductase: Ava_0311, Ava_3459, Ava_3764; enoyl-[acyl-carrier protein] reductase I: Ava_3284; [acyl-carrier-protein] S-malonyltransferase: Ava_2730.
* L-Aspartate <=> Oxaloacetate. L-Aspartate + 2-Oxoglutarate <=> Oxaloacetate + L-Glutamate (R00355, EC 2.6.1.1). Catalysed by aspartate aminotransferase: Ava_2127.
* Pyruvate <=> Phosphoenolpyruvate. ATP + Pyruvate + H2O <=> AMP + Phosphoenolpyruvate + Orthophosphate (R00199, EC 2.7.9.2). Catalysed by pyruvate, water dikinase: Ava_0441, Ava_3388, Ava_3841, Ava_4569.
* Pyruvate <=> Phosphoenolpyruvate. ATP + Pyruvate <=> ADP + Phosphoenolpyruvate (R00200, EC 2.7.1.40). Catalysed by pyruvate kinase: Ava_0494, Ava_1694.
* Pyruvate <=> Acetyl-CoA. Pyruvate + CoA + NAD+ <=> Acetyl-CoA + CO2 + NADH + H+ (R00209, EC 1.2.1.104). Catalysed by pyruvate dehydrogenase E1 component subunit alpha: Ava_4276; pyruvate dehydrogenase E1 component subunit beta: Ava_1491; dihydrolipoyl dehydrogenase: Ava_1927; pyruvate dehydrogenase E2 component (dihydrolipoyllysine-residue acetyltransferase): Ava_3176.
* Pyruvate <=> Acetyl-CoA. 2 Reduced ferredoxin + Acetyl-CoA + CO2 + 2 H+ <=> 2 Oxidized ferredoxin + Pyruvate + CoA (R01196, EC 1.2.7.1). Catalysed by pyruvate-ferredoxin/flavodoxin oxidoreductase: Ava_1080, Ava_3046.
* 4-Coumarate <=> 4-Hydroxystyrene. 4-Coumarate <=> 4-Hydroxystyrene + CO2 (R02952, EC 4.1.1.102). Catalysed by flavin prenyltransferase: Ava_0550.
* Dopamine <=> 3,4-Dihydroxyphenylacetaldehyde. Dopamine + H2O + Oxygen <=> 3,4-Dihydroxyphenylacetaldehyde + Ammonia + Hydrogen peroxide (R04300, EC 1.4.3.21). Catalysed by primary-amine oxidase: Ava_3451.
* (S)-4-Hydroxymandelate <=> 4-Hydroxyphenylglyoxylate. (S)-4-Hydroxymandelate + Oxygen <=> 4-Hydroxyphenylglyoxylate + Hydrogen peroxide (R06633, EC 1.1.3.46). Catalysed by 4-hydroxymandelate oxidase: Ava_1430.
* L-Tyrosine <=> 3-(4-Hydroxyphenyl)pyruvate. L-Tyrosine + 2-Oxoglutarate <=> 3-(4-Hydroxyphenyl)pyruvate + L-Glutamate (R00734, EC 2.6.1.1, 2.6.1.9). Catalysed by aspartate aminotransferase: Ava_2127; histidinol-phosphate aminotransferase: Ava_2242, Ava_4334.
* Geranylgeranyl diphosphate <=> Phytyl diphosphate. Geranylgeranyl diphosphate + 3 H+ + 3 NADPH <=> Phytyl diphosphate + 3 NADP+ (R02063, EC 1.3.1.83). Catalysed by geranylgeranyl diphosphate/geranylgeranyl-bacteriochlorophyllide a reductase: Ava_1497.
* Geranylgeranyl diphosphate <=> all-trans-Nonaprenyl diphosphate. Geranylgeranyl diphosphate + 5 Isopentenyl diphosphate <=> all-trans-Nonaprenyl diphosphate + 5 Diphosphate (R09251, EC 2.5.1.85). Catalysed by all-trans-nonaprenyl-diphosphate synthase: Ava_1469.
* Dimethylallyl diphosphate <=> tRNA containing 6-isopentenyladenosine. Dimethylallyl diphosphate + tRNA adenine <=> Diphosphate + tRNA containing 6-isopentenyladenosine (R01122, EC 2.5.1.75). Catalysed by tRNA dimethylallyltransferase: Ava_2518.
* N6-(Delta2-Isopentenyl)-adenine <=> Adenine. N6-(Delta2-Isopentenyl)-adenine + H2O + Acceptor <=> Adenine + 3-Methyl-2-butenal + Reduced acceptor (R05708, EC 1.5.99.12). Catalysed by cytokinin dehydrogenase: Ava_4717.
* Dimethylallyl diphosphate <=> 1-Hydroxy-2-methyl-2-butenyl 4-diphosphate. Dimethylallyl diphosphate + 2 Oxidized ferredoxin + H2O <=> 1-Hydroxy-2-methyl-2-butenyl 4-diphosphate + 2 Reduced ferredoxin + 2 H+ (R08210, EC 1.17.7.4). Catalysed by 4-hydroxy-3-methylbut-2-en-1-yl diphosphate reductase: Ava_2949.
* L-Valine <=> 3-Methyl-2-oxobutanoic acid. L-Valine + Pyruvate <=> 3-Methyl-2-oxobutanoic acid + L-Alanine (R01215, EC 2.6.1.66). Catalysed by valine--pyruvate aminotransferase: Ava_1090.
* 2-Oxoglutarate <=> Succinyl-CoA. 2-Oxoglutarate + CoA + NAD+ <=> Succinyl-CoA + CO2 + NADH + H+ (R08549, EC 1.2.1.105). Catalysed by dihydrolipoyl dehydrogenase: Ava_1927.
* L-Glutamate <=> L-Glutamyl 5-phosphate. ATP + L-Glutamate <=> ADP + L-Glutamyl 5-phosphate (R00239, EC 2.7.2.11). Catalysed by glutamate 5-kinase: Ava_3807.
* L-Glutamate <=> N-Acetyl-L-glutamate. Acetyl-CoA + L-Glutamate <=> CoA + N-Acetyl-L-glutamate (R00259, EC 2.3.1.1). Catalysed by glutamate N-acetyltransferase / amino-acid N-acetyltransferase: Ava_0671, Ava_3118.
* N-Acetyl-L-glutamate <=> N-Acetyl-L-glutamate 5-phosphate. ATP + N-Acetyl-L-glutamate <=> ADP + N-Acetyl-L-glutamate 5-phosphate (R02649, EC 2.7.2.8). Catalysed by acetylglutamate kinase: Ava_0554.
* L-Glutamate + L-Aspartate 4-semialdehyde <=> 2-Oxoglutarate + L-2,4-Diaminobutanoate (R06977, EC 2.6.1.76). Catalysed by diaminobutyrate-2-oxoglutarate transaminase: Ava_2839.
* Links L-2,4-Diaminobutanoate and 1,3-Diaminopropane. L-2,4-Diaminobutanoate <=> 1,3-Diaminopropane + CO2 (R07650, EC 4.1.1.86). Catalysed by L-2,4-diaminobutyrate decarboxylase: Ava_2838.
* Uroporphyrinogen I <=> Coproporphyrinogen I. Uroporphyrinogen I <=> Coproporphyrinogen I + 4 CO2 (R04972, EC 4.1.1.37). Catalysed by uroporphyrinogen decarboxylase: Ava_1788.
* Protoporphyrin <=> Magnesium protoporphyrin. ATP + Protoporphyrin + Magnesium cation + H2O <=> ADP + Orthophosphate + Magnesium protoporphyrin + 2 H+ (R03877, EC 6.6.1.1). Catalysed by magnesium chelatase subunit H: Ava_1940, Ava_3311; magnesium chelatase subunit D: Ava_3084; magnesium chelatase subunit I: Ava_1519.
* Magnesium protoporphyrin <=> Magnesium protoporphyrin monomethyl ester. S-Adenosyl-L-methionine + Magnesium protoporphyrin <=> S-Adenosyl-L-homocysteine + Magnesium protoporphyrin monomethyl ester (R04237, EC 2.1.1.11). Catalysed by magnesium-protoporphyrin O-methyltransferase: Ava_3899.
* Magnesium protoporphyrin monomethyl ester <=> 13(1)-Hydroxy-magnesium-protoporphyrin IX 13-monomethyl ester. Magnesium protoporphyrin monomethyl ester + NADPH + H+ + Oxygen <=> 13(1)-Hydroxy-magnesium-protoporphyrin IX 13-monomethyl ester + NADP+ + H2O (R06265, EC 1.14.13.81). Catalysed by magnesium-protoporphyrin IX monomethyl ester (oxidative) cyclase: Ava_4776, Ava_4958.
* 13(1)-Hydroxy-magnesium-protoporphyrin IX 13-monomethyl ester <=> 13(1)-Oxo-magnesium-protoporphyrin IX 13-monomethyl ester. 13(1)-Hydroxy-magnesium-protoporphyrin IX 13-monomethyl ester + NADPH + H+ + Oxygen <=> 13(1)-Oxo-magnesium-protoporphyrin IX 13-monomethyl ester + NADP+ + 2 H2O (R06266, EC 1.14.13.81). Catalysed by magnesium-protoporphyrin IX monomethyl ester (oxidative) cyclase: Ava_4776, Ava_4958.
* 13(1)-Oxo-magnesium-protoporphyrin IX 13-monomethyl ester <=> Divinylprotochlorophyllide. 13(1)-Oxo-magnesium-protoporphyrin IX 13-monomethyl ester + NADPH + H+ + Oxygen <=> Divinylprotochlorophyllide + NADP+ + 2 H2O (R06267, EC 1.14.13.81). Catalysed by magnesium-protoporphyrin IX monomethyl ester (oxidative) cyclase: Ava_4776, Ava_4958.
* Biliverdin <=> (3Z)-Phycocyanobilin. Biliverdin + 4 Reduced ferredoxin <=> (3Z)-Phycocyanobilin + 4 Oxidized ferredoxin (R05817, EC 1.3.7.5). Catalysed by phycocyanobilin:ferredoxin oxidoreductase: Ava_3585.
* Heme <=> Heme O. Heme + H2O + trans,trans-Farnesyl diphosphate <=> Heme O + Diphosphate (R07411, EC 2.5.1.141). Catalysed by heme o synthase: Ava_0526.
* Heme O <=> Heme A. Heme O + H2O + 2 Acceptor <=> Heme A + 2 Reduced acceptor (R07412, EC 1.17.99.9). Catalysed by heme a synthase: Ava_0527.
* Heme <=> Biliverdin. Heme + 6 Reduced ferredoxin + 3 Oxygen + 6 H+ <=> Biliverdin + Fe2+ + CO + 6 Oxidized ferredoxin + 3 H2O (R11579, EC 1.14.15.20). Catalysed by heme oxygenase (biliverdin-producing, ferredoxin): Ava_3767, Ava_3827.
* Heme <=> Biliverdin-IX-delta. Heme + 3 Reduced acceptor + 3 Oxygen <=> Biliverdin-IX-delta + CO + Fe2+ + 3 Acceptor + 3 H2O (R11816, EC 1.14.99.58). Catalysed by heme oxygenase (biliverdin-IX-beta and delta-forming): Ava_2287.
* 3-Phospho-D-glycerate <=> 3-Phospho-D-glyceroyl phosphate. ATP + 3-Phospho-D-glycerate <=> ADP + 3-Phospho-D-glyceroyl phosphate (R01512, EC 2.7.2.3). Catalysed by phosphoglycerate kinase: Ava_0772.
* 3-Phospho-D-glycerate <=> 3-Phosphonooxypyruvate. 3-Phospho-D-glycerate + NAD+ <=> 3-Phosphonooxypyruvate + NADH + H+ (R01513, EC 1.1.1.95). Catalysed by D-3-phosphoglycerate dehydrogenase / 2-oxoglutarate reductase: Ava_3759.
* L-Serine <=> Pyruvate. L-Serine <=> Pyruvate + Ammonia (R00220, EC 4.3.1.19). Catalysed by threonine dehydratase: Ava_0676.
* O-Phospho-L-serine <=> 3-Phosphonooxypyruvate. O-Phospho-L-serine + 2-Oxoglutarate <=> 3-Phosphonooxypyruvate + L-Glutamate (R04173, EC 2.6.1.52). Catalysed by phosphoserine aminotransferase: Ava_1171.
* L-Serine <=> L-Cysteine. L-Serine + Hydrogen sulfide <=> L-Cysteine + H2O (R00891, EC 4.2.1.22). Catalysed by cystathionine beta-synthase: Ava_4156.
* L-Serine <=> L-Cystathionine. L-Serine + L-Homocysteine <=> L-Cystathionine + H2O (R01290, EC 4.2.1.22). Catalysed by cystathionine beta-synthase: Ava_4156.
* L-Homocysteine <=> L-Methionine. 5-Methyltetrahydrofolate + L-Homocysteine <=> Tetrahydrofolate + L-Methionine (R00946, EC 2.1.1.13). Catalysed by 5-methyltetrahydrofolate--homocysteine methyltransferase: Ava_3052.
* 2-(2'-Methylthio)ethylmalic acid <=> 3-(2'-Methylthio)ethylmalic acid (R08620, EC 4.2.1.170). Catalysed by 3-isopropylmalate/(R)-2-methylmalate dehydratase large subunit: Ava_3967.
* 2-Phospho-D-glycerate <=> Phosphoenolpyruvate. 2-Phospho-D-glycerate <=> Phosphoenolpyruvate + H2O (R00658, EC 4.2.1.11). Catalysed by enolase 1/2/3: Ava_3517.
* 2-Phospho-D-glycerate <=> 3-Phospho-D-glycerate (R01518, EC 5.4.2.12). Catalysed by 2,3-bisphosphoglycerate-independent phosphoglycerate mutase: Ava_0723.
* Ammonia <=> L-Glutamine. L-Glutamine + H2O <=> L-Glutamate + Ammonia (R00256, EC 3.5.1.2, 6.3.5.5). Catalysed by glutaminase: Ava_0966, Ava_2446; carbamoyl-phosphate synthase large subunit: Ava_1893; carbamoyl-phosphate synthase small subunit: Ava_4410; phosphoribosylformylglycinamidine synthase subunit PurQ / glutaminase: Ava_0407.
* L-Proline <=> (S)-1-Pyrroline-5-carboxylate. L-Proline + NAD+ <=> (S)-1-Pyrroline-5-carboxylate + NADH + H+ (R01248, EC 1.5.1.2). Catalysed by pyrroline-5-carboxylate reductase: Ava_1616, Ava_2901.
* L-Proline <=> (S)-1-Pyrroline-5-carboxylate. L-Proline + NADP+ <=> (S)-1-Pyrroline-5-carboxylate + NADPH + H+ (R01251, EC 1.5.1.2). Catalysed by pyrroline-5-carboxylate reductase: Ava_1616, Ava_2901.
* L-Proline <=> (S)-1-Pyrroline-5-carboxylate. L-Proline + Quinone <=> (S)-1-Pyrroline-5-carboxylate + Hydroquinone (R01253, EC 1.5.5.2). Catalysed by RHH-type transcriptional regulator, proline utilization regulon repressor / proline dehydrogenase / delta 1-pyrroline-5-carboxylate dehydrogenase: Ava_2942.
* ATP + Glycerol <=> ADP + sn-Glycerol 3-phosphate (R00847, EC 2.7.1.30). Catalysed by glycerol kinase: Ava_4817.
* Links 1-Acylglycerol and Glycerol. 1-Acylglycerol + H2O <=> Glycerol + Fatty acid (R01351, EC 3.1.1.23). Catalysed by acylglycerol lipase: Ava_4455.
